A KEGG organism pathway
Organism: Brucella canis SVA13 (Prokaryotes > Bacteria > Alphaproteobacteria > Brucella)
Genes are placed on KEGG's reference pathway by orthology. The organism may not use every step.

Genes
  DA85_12540: phospho-N-acetylmuramoyl-pentapeptide-transferase [K02851; EC 2.7.8.33, 2.7.8.35]

This pathway is O-Antigen repeat unit biosynthesis - Brucella canis SVA13.
KEGG pathway bcas00542
Class: Metabolism > Glycan biosynthesis and metabolism
